Lactobacillus salivarius cp400 (Tjmoutinho/Lactobacillus): Histidine metabolism
Organism: Ligilactobacillus salivarius cp400
4 reactions and 4 genes.
The model file names no subsystems; reactions are grouped by the subsystem or pathway that their identifiers have in BiGG, VMH, KEGG or MetaCyc, so a group may be only a fragment of its pathway.

- H2O + N-Formyl-L-aspartate <=> L-Aspartate + Formate in the cytosol. N-Formyl-L-aspartate amidohydrolase (EC 3.5.1.15, 3.5.1.8), encoded by 1273133_._3_._peg_._961.
- L-Glutamate + Formamide => H2O + N-Formimino-L-glutamate in the cytosol. N-Formimino-L-glutamate formiminohydrolase (EC 3.5.3.8), encoded by 1273133_._3_._peg_._1066.
- L-Glutamate + 5-Formiminotetrahydrofolate <=> Tetrahydrofolate + N-Formimino-L-glutamate in the cytosol. 5-Formiminotetrahydrofolate:L-glutamate N-formiminotransferase (EC 2.1.2.5), encoded by 1273133_._3_._peg_._599.
- D-erythro-imidazol-glycerol-phosphate => H2O + imidazole acetol-phosphate in the cytosol. D-erythro-1-(Imidazol-4-yl)glycerol 3-phosphate hydro-lyase (EC 4.2.1.19), encoded by 1273133_._3_._peg_._920.

Genes: 1273133_._3_._peg_._961, 1273133_._3_._peg_._1066, 1273133_._3_._peg_._920, 1273133_._3_._peg_._599